Phosphotransferase system (PTS) - Corynebacterium sp. NML98-0116
KEGG pathway corn02060
Organism: Corynebacterium sp. NML98-0116 (Prokaryotes > Bacteria > Actinomycetota > Corynebacterium)
Genes are placed on KEGG's reference pathway by orthology. The organism may not use every step.
Only part of this genome's gene assignments is listed here.
Class: Environmental Information Processing > Membrane transport

## Interactions and regulation (reference wiring, genes placed by orthology)
  Key: -> activation, -| inhibition, => induced expression, =| repressed expression, --- binding, -+- dissociation, ..> indirect effect, -/- lost interaction, ... state change.
  BJP05_04305 [fruK] is linked to beta-D-Fructose 1,6-bisphosphate (relation type not given)
  Sucrose is linked to BJP05_08840 [scrA] (relation type not given)
  BJP05_08840 [scrA] is linked to Sucrose 6-phosphate (relation type not given)

## Genes
  BJP05_04305: 1-phosphofructokinase [K00882; EC 2.7.1.56]
  BJP05_04300: PTS lactose transporter subunit IIC [K02770; EC 2.7.1.202]
  BJP05_08840: PTS beta-glucoside transporter subunit EIIBCA [K02810; EC 2.7.1.211]
  BJP05_01730: phosphoenolpyruvate--protein phosphotransferase [K08483; EC 2.7.3.9]
